Generated by homology with MetaCyc database (JunGeng/Microbiota-D3), a genome-scale metabolic model of Faecalibacterium prausnitzii: subsystems with one or two reactions (part 3 of 4)

- 2 acetyl-CoA <-> acetoacetyl-CoA + CoA in the system. acetyl-CoA C-acetyltransferase;acetoacetyl-CoA thiolase;acetyl-CoA acetyltransferase;acetoacetyl-CoA beta-ketothiolase (EC 2.3.1.9), encoded by WP_005932742.1.
Subsystem: isoprene biosynthesis II (engineered)

- CoA + 2 Oxidized-ferredoxins + pyruvate <-> acetyl-CoA + CO2 + H+ + 2 Reduced-ferredoxins in the system. pyruvate synthase;pyruvate:ferredoxin oxidoreductase;pyruvate ferredoxin oxidoreductase;pyruvate-ferredoxin oxidoreductase (EC 1.2.7.1), encoded by WP_005929090.1.
- 2 acetyl-CoA <-> acetoacetyl-CoA + CoA in the system. acetyl-CoA C-acetyltransferase;acetoacetyl-CoA thiolase;acetyl-CoA acetyltransferase;acetoacetyl-CoA beta-ketothiolase (EC 2.3.1.9), encoded by WP_005932742.1.
Subsystem: isopropanol biosynthesis (engineered)

- 2 acetyl-CoA <-> acetoacetyl-CoA + CoA in the system. acetyl-CoA C-acetyltransferase;acetoacetyl-CoA thiolase;acetyl-CoA acetyltransferase;acetoacetyl-CoA beta-ketothiolase (EC 2.3.1.9), encoded by WP_005932742.1.
Subsystem: ketogenesis

- 2 acetyl-CoA <-> acetoacetyl-CoA + CoA in the system. acetyl-CoA C-acetyltransferase;acetoacetyl-CoA thiolase;acetyl-CoA acetyltransferase;acetoacetyl-CoA beta-ketothiolase (EC 2.3.1.9), encoded by WP_005932742.1.
Subsystem: ketolysis

- 2 acetyl-CoA <-> acetoacetyl-CoA + CoA in the system. acetyl-CoA C-acetyltransferase;acetoacetyl-CoA thiolase;acetyl-CoA acetyltransferase;acetoacetyl-CoA beta-ketothiolase (EC 2.3.1.9), encoded by WP_005932742.1.
- NAD+ + (S)-3-hydroxybutanoyl-CoA <-> acetoacetyl-CoA + NADH + H+ in the system. (S)-3-hydroxybutyryl-CoA dehydrogenase;hydroxybutyryl-coA dehydrogenase;(S)-3-hydroxybutanoyl-CoA dehydrogeanse (EC 1.1.1.35), encoded by WP_005932746.1.
Subsystem: methyl tert-butyl ether degradation

- 2 acetyl-CoA <-> acetoacetyl-CoA + CoA in the system. acetyl-CoA C-acetyltransferase;acetoacetyl-CoA thiolase;acetyl-CoA acetyltransferase;acetoacetyl-CoA beta-ketothiolase (EC 2.3.1.9), encoded by WP_005932742.1.
Subsystem: mevalonate pathway I

- 2 acetyl-CoA <-> acetoacetyl-CoA + CoA in the system. acetyl-CoA C-acetyltransferase;acetoacetyl-CoA thiolase;acetyl-CoA acetyltransferase;acetoacetyl-CoA beta-ketothiolase (EC 2.3.1.9), encoded by WP_005932742.1.
Subsystem: mevalonate pathway II (archaea)

- 2 acetyl-CoA <-> acetoacetyl-CoA + CoA in the system. acetyl-CoA C-acetyltransferase;acetoacetyl-CoA thiolase;acetyl-CoA acetyltransferase;acetoacetyl-CoA beta-ketothiolase (EC 2.3.1.9), encoded by WP_005932742.1.
Subsystem: mevalonate pathway III (archaea)

- 2 acetyl-CoA <-> acetoacetyl-CoA + CoA in the system. acetyl-CoA C-acetyltransferase;acetoacetyl-CoA thiolase;acetyl-CoA acetyltransferase;acetoacetyl-CoA beta-ketothiolase (EC 2.3.1.9), encoded by WP_005932742.1.
- acetoacetyl-CoA + NADPH + H+ -> (3R)-3-hydroxybutanoyl-CoA + NADP+ in the system. acetoacetyl-CoA reductase;3-hydroxybutyryl-CoA dehydrogenase (EC 1.1.1.36), encoded by WP_099357345.1. PMID 10099235.
Subsystem: polyhydroxybutanoate biosynthesis

- CoA + 2 Oxidized-ferredoxins + pyruvate <-> acetyl-CoA + CO2 + H+ + 2 Reduced-ferredoxins in the system. pyruvate synthase;pyruvate:ferredoxin oxidoreductase;pyruvate ferredoxin oxidoreductase;pyruvate-ferredoxin oxidoreductase (EC 1.2.7.1), encoded by WP_005929090.1.
- 2 acetyl-CoA <-> acetoacetyl-CoA + CoA in the system. acetyl-CoA C-acetyltransferase;acetoacetyl-CoA thiolase;acetyl-CoA acetyltransferase;acetoacetyl-CoA beta-ketothiolase (EC 2.3.1.9), encoded by WP_005932742.1.
Subsystem: pyruvate fermentation to acetone

- H+ + 2 pyruvate -> (S)-2-acetolactate + CO2 in the system. pyruvate:pyruvate acetaldehydetransferase (decarboxylating);alpha-acetolactate synthase;(S)-2-acetolactate synthase (EC 2.2.1.6), encoded by WP_005929350.1 or WP_005929352.1.
Subsystem: pyruvate fermentation to (R)-acetoin I

- H+ + 2 pyruvate -> (S)-2-acetolactate + CO2 in the system. pyruvate:pyruvate acetaldehydetransferase (decarboxylating);alpha-acetolactate synthase;(S)-2-acetolactate synthase (EC 2.2.1.6), encoded by WP_005929350.1 or WP_005929352.1.
Subsystem: pyruvate fermentation to (R)-acetoin II

- H+ + 2 pyruvate -> (S)-2-acetolactate + CO2 in the system. pyruvate:pyruvate acetaldehydetransferase (decarboxylating);alpha-acetolactate synthase;(S)-2-acetolactate synthase (EC 2.2.1.6), encoded by WP_005929350.1 or WP_005929352.1.
Subsystem: pyruvate fermentation to (S)-acetoin

- H+ + 2 pyruvate -> (S)-2-acetolactate + CO2 in the system. pyruvate:pyruvate acetaldehydetransferase (decarboxylating);alpha-acetolactate synthase;(S)-2-acetolactate synthase (EC 2.2.1.6), encoded by WP_005929350.1 or WP_005929352.1.
- (S)-2-acetolactate + NADPH + H+ -> (2R)-2,3-dihydroxy-3-methylbutanoate + NADP+ in the system. (R)-2,3-dihydroxy-3-methylbutanoate isomeroreductase;(2R)-2,3-dihydroxy-3-methylbutanoate:NADP+ oxidoreductase (isomerizing) (EC 1.1.1.86), encoded by WP_005929348.1.
Subsystem: pyruvate fermentation to isobutanol (engineered)

- acetate + ATP <-> acetyl phosphate + ADP in the system. acetate kinase (EC 2.7.2.1), encoded by WP_005934505.1.
- acetyl-CoA + phosphate <-> acetyl phosphate + CoA in the system. phosphate acetyltransferase;phosphotransacetylase (EC 2.3.1.8), encoded by WP_005931805.1.
Subsystem: acetate and ATP formation from acetyl-CoA I

- acetate + ATP <-> acetyl phosphate + ADP in the system. acetate kinase (EC 2.7.2.1), encoded by WP_005934505.1.
- acetyl-CoA + phosphate <-> acetyl phosphate + CoA in the system. phosphate acetyltransferase;phosphotransacetylase (EC 2.3.1.8), encoded by WP_005931805.1.
Subsystem: acetylene degradation

- acetate + ATP <-> acetyl phosphate + ADP in the system. acetate kinase (EC 2.7.2.1), encoded by WP_005934505.1.
- acetyl-CoA + phosphate <-> acetyl phosphate + CoA in the system. phosphate acetyltransferase;phosphotransacetylase (EC 2.3.1.8), encoded by WP_005931805.1.
Subsystem: ethanolamine utilization

- acetate + ATP <-> acetyl phosphate + ADP in the system. acetate kinase (EC 2.7.2.1), encoded by WP_005934505.1.
Subsystem: glycine degradation (Stickland reaction)

- acetate + ATP <-> acetyl phosphate + ADP in the system. acetate kinase (EC 2.7.2.1), encoded by WP_005934505.1.
- acetyl-CoA + phosphate <-> acetyl phosphate + CoA in the system. phosphate acetyltransferase;phosphotransacetylase (EC 2.3.1.8), encoded by WP_005931805.1.
Subsystem: methanogenesis from acetate

- acetate + ATP <-> acetyl phosphate + ADP in the system. acetate kinase (EC 2.7.2.1), encoded by WP_005934505.1.
- 5-10-METHENYL-THF-GLU-N + H2O <-> FORMYL-THF-GLU-N + H+ in the system. methenyl tetrahydrofolate cyclohydrolase;methenyltetrahydrofolate cyclohydrolase;5,10-methenyltetrahydrofolate 5-hydrolase (decyclizing);5,10-methenyl-tetrahydropteroyl-[gamma-Glu] 5-hydrolase (decyclizing) (EC 3.5.4.9), encoded by WP_005931966.1.
Subsystem: purine nucleobases degradation I (anaerobic)

- acetate + ATP <-> acetyl phosphate + ADP in the system. acetate kinase (EC 2.7.2.1), encoded by WP_005934505.1.
- acetyl-CoA + phosphate <-> acetyl phosphate + CoA in the system. phosphate acetyltransferase;phosphotransacetylase (EC 2.3.1.8), encoded by WP_005931805.1.
Subsystem: pyruvate fermentation to acetate II

- UDP-N-acetyl-alpha-D-glucosamine -> UDP-2-acetamido-2,6-dideoxy-alpha-D-xylo-hex-4-ulose + H2O in the system. UDP-N-acetylglucosamine 4,6-dehydratase (configuration-retaining);UDP-N-acetylglucosamine C-6 dehydratase (EC 4.2.1.135), encoded by WP_035394516.1. PMID 6286454, 16286454, 21506607.
Subsystem: 2-acetamido-4-amino-2,4,6-trideoxy-alpha-D-galactosyl-diphospho-ditrans,octacis-undecaprenol biosynthesis

- UDP-N-acetyl-alpha-D-glucosamine -> UDP-2-acetamido-2,6-dideoxy-alpha-D-xylo-hex-4-ulose + H2O in the system. UDP-N-acetylglucosamine 4,6-dehydratase (configuration-retaining);UDP-N-acetylglucosamine C-6 dehydratase (EC 4.2.1.135), encoded by WP_035394516.1. PMID 6286454, 16286454, 21506607.
Subsystem: UDP-N,N'-diacetylbacillosamine biosynthesis

- UDP-N-acetyl-alpha-D-glucosamine -> UDP-2-acetamido-2,6-dideoxy-alpha-D-xylo-hex-4-ulose + H2O in the system. UDP-N-acetylglucosamine 4,6-dehydratase (configuration-retaining);UDP-N-acetylglucosamine C-6 dehydratase (EC 4.2.1.135), encoded by WP_035394516.1. PMID 6286454, 16286454, 21506607.
Subsystem: UDP-N-acetyl-alpha-D-fucosamine biosynthesis

- UDP-N-acetyl-alpha-D-glucosamine -> UDP-2-acetamido-2,6-dideoxy-alpha-D-xylo-hex-4-ulose + H2O in the system. UDP-N-acetylglucosamine 4,6-dehydratase (configuration-retaining);UDP-N-acetylglucosamine C-6 dehydratase (EC 4.2.1.135), encoded by WP_035394516.1. PMID 6286454, 16286454, 21506607.
Subsystem: UDP-N-acetyl-alpha-D-quinovosamine biosynthesis

- UDP-N-acetyl-alpha-D-glucosamine -> UDP-2-acetamido-2,6-dideoxy-alpha-D-xylo-hex-4-ulose + H2O in the system. UDP-N-acetylglucosamine 4,6-dehydratase (configuration-retaining);UDP-N-acetylglucosamine C-6 dehydratase (EC 4.2.1.135), encoded by WP_035394516.1. PMID 6286454, 16286454, 21506607.
Subsystem: UDP-yelosamine biosynthesis

- ATP + CoA + ferulate -> AMP + trans-feruloyl-CoA + diphosphate in the system. ferulate coenzyme A ligase;feruloyl-CoA synthetase (EC 6.2.1.34), encoded by WP_035394787.1.
Subsystem: ferulate degradation

- ATP + CoA + ferulate -> AMP + trans-feruloyl-CoA + diphosphate in the system. ferulate coenzyme A ligase;feruloyl-CoA synthetase (EC 6.2.1.34), encoded by WP_035394787.1.
- ATP + CoA + trans-caffeate -> AMP + trans-caffeoyl-CoA + diphosphate in the system. trans-caffeate--CoA ligase;trans-caffeate:CoA ligase;trans-caffeate coenzyme A ligase;caffeoyl-CoA synthetase;caffeate-CoA ligase (EC 6.2.1.12), encoded by WP_005931780.1 or WP_035394787.1.
Subsystem: suberin monomers biosynthesis

- pseudooxynicotine + oxygen + H2O -> 4-oxo-4-(pyridin-3-yl)butanal + hydrogen peroxide + methylamine in the system. pesudooxynicotine oxidase;pseudooxynicotine oxidase (EC 1.4.3.24), encoded by WP_005930708.1 or WP_005933772.1 or WP_005935480.1.
- 4-oxo-4-(pyridin-3-yl)butanal + NADP+ + H2O -> 4-oxo-4-(3-pyridyl)-butanoate + NADPH + 2 H+ in the system. 3-succinoylsemialdehyde-pyridine dehydrogenase (EC 1.2.1.83), encoded by WP_005930708.1 or WP_005933772.1 or WP_005935480.1.
Subsystem: nicotine degradation IV

- 3-Oxoacyl-[acyl-carrier protein] + NADPH + H+ -> NADP+ + (R)-3-Hydroxyacyl-[acyl-carrier protein] in the system. NADPH-dependent beta-ketoacyl reductase;(3R)-3-hydroxyacyl-[acyl-carrier protein]:NADP+ oxidoreductase;3-oxoacyl-[ACP] reductase (EC 2.3.1.86, 2.3.1.85, 1.1.1.100), encoded by WP_005935309.1.
Subsystem: fatty acid elongation -- saturated

- L-serine -> D-serine in the system. serine racemase (EC 5.1.1.18), encoded by WP_005930007.1.
Subsystem: D-serine metabolism

- L-serine -> D-serine in the system. serine racemase (EC 5.1.1.18), encoded by WP_005930007.1.
Subsystem: vancomycin resistance II

- 8 isopentenyl diphosphate + (2E,6E)-farnesyl diphosphate -> 8 diphosphate + di-trans,octa-cis-undecaprenyl diphosphate in the system. di-trans,poly-cis-decaprenyl diphosphate:isopentenyl-diphosphate undecaprenylcistransferase (EC 2.5.1.31), encoded by WP_035394393.1.
- di-trans,octa-cis-undecaprenyl diphosphate + H2O -> di-trans,octa-cis-undecaprenyl phosphate + H+ + phosphate in the system. undecaprenyl pyrophosphate phosphatase (EC 3.6.1.27), encoded by WP_005929199.1.
Subsystem: di-trans,poly-cis-undecaprenyl phosphate biosynthesis

- acetyl-CoA + Acyl carrier protein <-> Acetyl-ACP + CoA in the system. [acyl-carrier-protein] S-acetyltransferase;acetyl CoA:ACP transacylase;acetyl-CoA:ACP transacylase (EC 2.3.1.86, 2.3.1.85, 2.3.1.38), encoded by WP_005935301.1.
Subsystem: fatty acid biosynthesis initiation II

- acetyl-CoA + Acyl carrier protein <-> Acetyl-ACP + CoA in the system. [acyl-carrier-protein] S-acetyltransferase;acetyl CoA:ACP transacylase;acetyl-CoA:ACP transacylase (EC 2.3.1.86, 2.3.1.85, 2.3.1.38), encoded by WP_005935301.1.
Subsystem: superpathway of fatty acid biosynthesis initiation (E. coli)

- L-threonine 3-O-phosphate + H+ -> CO2 + (R)-1-amino-2-propanol O-2-phosphate in the system. L-threonine-O-3-phosphate decarboxylase;threonine-phosphate decarboxylase (EC 4.1.1.81), encoded by WP_005934981.1.
Subsystem: aminopropanol phosphate biosynthesis I

- 4-hydroxybutanoate + acetyl-CoA -> 4-hydroxybutanoyl-CoA + acetate in the system. 4-hydroxybutyrate coenzyme A transferase;4-hydroxybutyrate CoA-transferase, encoded by WP_005932736.1.
- butanoyl-CoA + ETF-Oxidized + H+ <-> crotonyl-CoA + ETF-Reduced in the system. butyryl-CoA dehydrogenase;butanoyl-CoA dehydrogenase (EC 1.3.8.1), encoded by WP_005932748.1. PMID 13130521, 13319294, 13130522, 7601336.
Subsystem: 4-aminobutanoate degradation V

- 4-hydroxybutanoate + acetyl-CoA -> 4-hydroxybutanoyl-CoA + acetate in the system. 4-hydroxybutyrate coenzyme A transferase;4-hydroxybutyrate CoA-transferase, encoded by WP_005932736.1.
- butanoyl-CoA + ETF-Oxidized + H+ <-> crotonyl-CoA + ETF-Reduced in the system. butyryl-CoA dehydrogenase;butanoyl-CoA dehydrogenase (EC 1.3.8.1), encoded by WP_005932748.1. PMID 13130521, 13319294, 13130522, 7601336.
Subsystem: succinate fermentation to butanoate

- 2E-11Z-icosa-2-11-dienoyl-ACPs + NADH + H+ -> 11Z-icos-11-enoyl-ACPs + NAD+ in the system. (2E,11Z)-icosa-2,11-dienoyl-[acp] reductase (EC 1.3.1.9), encoded by WP_005935303.1.
Subsystem: gondoate biosynthesis (anaerobic)

- ATP + CoA + 4-coumarate -> AMP + (E)-4-coumaroyl-CoA + diphosphate in the system. 4-coumaroyl-CoA synthetase;4-coumarate coenzyme A ligase;4-coumarate:CoA ligase;4-coumarate--CoA ligase;4-coumarate-CoA ligase (EC 6.2.1.12), encoded by WP_005931780.1 or WP_035394787.1.
Subsystem: 4-coumarate degradation (aerobic)

- ATP + CoA + 4-coumarate -> AMP + (E)-4-coumaroyl-CoA + diphosphate in the system. 4-coumaroyl-CoA synthetase;4-coumarate coenzyme A ligase;4-coumarate:CoA ligase;4-coumarate--CoA ligase;4-coumarate-CoA ligase (EC 6.2.1.12), encoded by WP_005931780.1 or WP_035394787.1.
Subsystem: 4-coumarate degradation (anaerobic)

- ATP + CoA + 4-coumarate -> AMP + (E)-4-coumaroyl-CoA + diphosphate in the system. 4-coumaroyl-CoA synthetase;4-coumarate coenzyme A ligase;4-coumarate:CoA ligase;4-coumarate--CoA ligase;4-coumarate-CoA ligase (EC 6.2.1.12), encoded by WP_005931780.1 or WP_035394787.1.
Subsystem: 4-hydroxybenzoate biosynthesis III (plants)

- ATP + CoA + 4-coumarate -> AMP + (E)-4-coumaroyl-CoA + diphosphate in the system. 4-coumaroyl-CoA synthetase;4-coumarate coenzyme A ligase;4-coumarate:CoA ligase;4-coumarate--CoA ligase;4-coumarate-CoA ligase (EC 6.2.1.12), encoded by WP_005931780.1 or WP_035394787.1.
Subsystem: 6-gingerol analog biosynthesis (engineered)

- ATP + CoA + 4-coumarate -> AMP + (E)-4-coumaroyl-CoA + diphosphate in the system. 4-coumaroyl-CoA synthetase;4-coumarate coenzyme A ligase;4-coumarate:CoA ligase;4-coumarate--CoA ligase;4-coumarate-CoA ligase (EC 6.2.1.12), encoded by WP_005931780.1 or WP_035394787.1.
- ATP + CoA + trans-caffeate -> AMP + trans-caffeoyl-CoA + diphosphate in the system. trans-caffeate--CoA ligase;trans-caffeate:CoA ligase;trans-caffeate coenzyme A ligase;caffeoyl-CoA synthetase;caffeate-CoA ligase (EC 6.2.1.12), encoded by WP_005931780.1 or WP_035394787.1.
Subsystem: coumarins biosynthesis (engineered)

- ATP + CoA + 4-coumarate -> AMP + (E)-4-coumaroyl-CoA + diphosphate in the system. 4-coumaroyl-CoA synthetase;4-coumarate coenzyme A ligase;4-coumarate:CoA ligase;4-coumarate--CoA ligase;4-coumarate-CoA ligase (EC 6.2.1.12), encoded by WP_005931780.1 or WP_035394787.1.
Subsystem: flavonoid biosynthesis

- ATP + CoA + 4-coumarate -> AMP + (E)-4-coumaroyl-CoA + diphosphate in the system. 4-coumaroyl-CoA synthetase;4-coumarate coenzyme A ligase;4-coumarate:CoA ligase;4-coumarate--CoA ligase;4-coumarate-CoA ligase (EC 6.2.1.12), encoded by WP_005931780.1 or WP_035394787.1.
Subsystem: flavonoid di-C-glucosylation

- ATP + CoA + 4-coumarate -> AMP + (E)-4-coumaroyl-CoA + diphosphate in the system. 4-coumaroyl-CoA synthetase;4-coumarate coenzyme A ligase;4-coumarate:CoA ligase;4-coumarate--CoA ligase;4-coumarate-CoA ligase (EC 6.2.1.12), encoded by WP_005931780.1 or WP_035394787.1.
Subsystem: naringenin biosynthesis (engineered)

- ATP + CoA + 4-coumarate -> AMP + (E)-4-coumaroyl-CoA + diphosphate in the system. 4-coumaroyl-CoA synthetase;4-coumarate coenzyme A ligase;4-coumarate:CoA ligase;4-coumarate--CoA ligase;4-coumarate-CoA ligase (EC 6.2.1.12), encoded by WP_005931780.1 or WP_035394787.1.
Subsystem: phaselate biosynthesis

- ATP + CoA + 4-coumarate -> AMP + (E)-4-coumaroyl-CoA + diphosphate in the system. 4-coumaroyl-CoA synthetase;4-coumarate coenzyme A ligase;4-coumarate:CoA ligase;4-coumarate--CoA ligase;4-coumarate-CoA ligase (EC 6.2.1.12), encoded by WP_005931780.1 or WP_035394787.1.
Subsystem: phenylpropanoid biosynthesis

- ATP + CoA + 4-coumarate -> AMP + (E)-4-coumaroyl-CoA + diphosphate in the system. 4-coumaroyl-CoA synthetase;4-coumarate coenzyme A ligase;4-coumarate:CoA ligase;4-coumarate--CoA ligase;4-coumarate-CoA ligase (EC 6.2.1.12), encoded by WP_005931780.1 or WP_035394787.1.
Subsystem: rosmarinic acid biosynthesis I

- ATP + CoA + 4-coumarate -> AMP + (E)-4-coumaroyl-CoA + diphosphate in the system. 4-coumaroyl-CoA synthetase;4-coumarate coenzyme A ligase;4-coumarate:CoA ligase;4-coumarate--CoA ligase;4-coumarate-CoA ligase (EC 6.2.1.12), encoded by WP_005931780.1 or WP_035394787.1.
Subsystem: umbelliferone biosynthesis

- ATP + CoA + 4-coumarate -> AMP + (E)-4-coumaroyl-CoA + diphosphate in the system. 4-coumaroyl-CoA synthetase;4-coumarate coenzyme A ligase;4-coumarate:CoA ligase;4-coumarate--CoA ligase;4-coumarate-CoA ligase (EC 6.2.1.12), encoded by WP_005931780.1 or WP_035394787.1.
Subsystem: xanthohumol biosynthesis

- (R)-NADHX -> (S)-NADHX in the system. NADHX epimerase (EC 5.1.99.6), encoded by WP_005932263.1. PMID 21994945.
Subsystem: NADH repair

- 2,4-dihydroxy-5-methyl-6-oxohexa-2,4-dienoate -> 4-hydroxy-2-keto-5-methyl-6-oxo-3-hexenoate + H+ in the system. 2,4-dihydroxy-5-methyl-6-oxohexa-2,4-dienoate isomerase, encoded by WP_005934648.1.
- 4-hydroxy-2-keto-5-methyl-6-oxo-3-hexenoate + H2O -> 3-Oxo-2-methylpropanoate + pyruvate in the system. 4-hydroxy-2-keto-5-methyl-6-oxo-3-hexenoate hydrolase, encoded by WP_005934648.1.
Subsystem: 2,4-dinitrotoluene degradation

- 3-Oxostearoyl-[acp] + NADPH + H+ -> NADP+ + O-(S-3R-hydroxyoctadecanoylpantetheine-4'-phosphoryl)-L-serine residue in the system. (R)-3-hydroxystearoyl-[acyl-carrier-protein]:NADP+ oxidoreductase;(R)-3-hydroxystearoyl-[acp] reductase (EC 2.3.1.86, 1.1.1.100), encoded by WP_005935309.1.
Subsystem: stearate biosynthesis II (bacteria and plants)

- 3-Oxostearoyl-[acp] + NADPH + H+ -> NADP+ + O-(S-3R-hydroxyoctadecanoylpantetheine-4'-phosphoryl)-L-serine residue in the system. (R)-3-hydroxystearoyl-[acyl-carrier-protein]:NADP+ oxidoreductase;(R)-3-hydroxystearoyl-[acp] reductase (EC 2.3.1.86, 1.1.1.100), encoded by WP_005935309.1.
Subsystem: stearate biosynthesis III (fungi)

- acryloyl-CoA + NADH + H+ -> NAD+ + propanoyl-CoA in the system. acryloyl-CoA reductase (EC 1.3.1.95), encoded by WP_005932750.1 or WP_005932752.1.
Subsystem: pyruvate fermentation to propanoate II (acrylate pathway)

- cholest-5-en-3-one -> cholest-4-en-3-one in the system. cholestenone isomerase;cholest-5-en-3-one isomerase (EC 5.3.3.1), encoded by WP_099357238.1.
Subsystem: cholesterol degradation to androstenedione I (cholesterol oxidase)

- cholesterol + NAD+ <-> cholest-5-en-3-one + NADH + H+ in the system. cholesterol dehydrogenase (EC 1.1.1.145), encoded by WP_099357238.1. PMID 17630785.
- cholest-5-en-3-one -> cholest-4-en-3-one in the system. cholestenone isomerase;cholest-5-en-3-one isomerase (EC 5.3.3.1), encoded by WP_099357238.1.
Subsystem: cholesterol degradation to androstenedione II (cholesterol dehydrogenase)

- acetyl-CoA + a [BCCP dimer]-N6-carboxybiotinyl-L-lysine -> malonyl-CoA + a [BCCP dimer]-N6-biotinyl-L-lysine in the system. acetyl-CoA carboxyltransferase;acetyl-CoA carboxylase;acetyl-CoA carboxytransferase;acetyl/propionyl-coa carboxylase alpha chain;Biotin carboxylase;acetyl CoA carboxytransferase (EC 2.1.3.15), encoded by WP_005935297.1 or WP_005935299.1.
Subsystem: 3-hydroxypropanoate cycle

- acetyl-CoA + a [BCCP dimer]-N6-carboxybiotinyl-L-lysine -> malonyl-CoA + a [BCCP dimer]-N6-biotinyl-L-lysine in the system. acetyl-CoA carboxyltransferase;acetyl-CoA carboxylase;acetyl-CoA carboxytransferase;acetyl/propionyl-coa carboxylase alpha chain;Biotin carboxylase;acetyl CoA carboxytransferase (EC 2.1.3.15), encoded by WP_005935297.1 or WP_005935299.1.
Subsystem: biotin-carboxyl carrier protein assembly

- acetyl-CoA + a [BCCP dimer]-N6-carboxybiotinyl-L-lysine -> malonyl-CoA + a [BCCP dimer]-N6-biotinyl-L-lysine in the system. acetyl-CoA carboxyltransferase;acetyl-CoA carboxylase;acetyl-CoA carboxytransferase;acetyl/propionyl-coa carboxylase alpha chain;Biotin carboxylase;acetyl CoA carboxytransferase (EC 2.1.3.15), encoded by WP_005935297.1 or WP_005935299.1.
Subsystem: candicidin biosynthesis

- acetyl-CoA + a [BCCP dimer]-N6-carboxybiotinyl-L-lysine -> malonyl-CoA + a [BCCP dimer]-N6-biotinyl-L-lysine in the system. acetyl-CoA carboxyltransferase;acetyl-CoA carboxylase;acetyl-CoA carboxytransferase;acetyl/propionyl-coa carboxylase alpha chain;Biotin carboxylase;acetyl CoA carboxytransferase (EC 2.1.3.15), encoded by WP_005935297.1 or WP_005935299.1.
Subsystem: glyoxylate assimilation

- All-trans-Retinyl-Esters + H2O -> all-trans-retinol + Fatty-Acids + H+ in the system. all-trans-retinyl-ester hydrolase (EC 3.1.1.1), encoded by WP_005931639.1. PMID 3793734.
Subsystem: retinol biosynthesis

- Acyl carrier protein + malonyl-CoA -> CoA + Malonyl-acyl-carrierprotein- in the system. malonyl CoA-acyl carrier protein transacylase;[acyl-carrier-protein] S-malonyltransferase;[acp] S-malonyltransferase;malonyl-CoA:ACP transacylase;[acyl-carrier protein] S-malonyltransferase;malonyl CoA-acyl carrier protein transacylase, mitochondrial;malonyl-CoA:[acyl-carrier protein] S-malonyltransferase (EC 2.3.1.86, 2.3.1.85, 2.3.1.39), encoded by WP_035394840.1.
Subsystem: fatty acid biosynthesis (plant mitochondria)

- Acyl carrier protein + malonyl-CoA -> CoA + Malonyl-acyl-carrierprotein- in the system. malonyl CoA-acyl carrier protein transacylase;[acyl-carrier-protein] S-malonyltransferase;[acp] S-malonyltransferase;malonyl-CoA:ACP transacylase;[acyl-carrier protein] S-malonyltransferase;malonyl CoA-acyl carrier protein transacylase, mitochondrial;malonyl-CoA:[acyl-carrier protein] S-malonyltransferase (EC 2.3.1.86, 2.3.1.85, 2.3.1.39), encoded by WP_035394840.1.
Subsystem: mupirocin biosynthesis

- Acyl carrier protein + malonyl-CoA -> CoA + Malonyl-acyl-carrierprotein- in the system. malonyl CoA-acyl carrier protein transacylase;[acyl-carrier-protein] S-malonyltransferase;[acp] S-malonyltransferase;malonyl-CoA:ACP transacylase;[acyl-carrier protein] S-malonyltransferase;malonyl CoA-acyl carrier protein transacylase, mitochondrial;malonyl-CoA:[acyl-carrier protein] S-malonyltransferase (EC 2.3.1.86, 2.3.1.85, 2.3.1.39), encoded by WP_035394840.1.
- Acetoacetyl-ACP + NADPH + H+ -> Beta-3-hydroxybutyryl-ACPs + NADP+ in the system. acetoacetyl-[acp] reductase;acetoacyl-[acp] reductase;acetoacetyl-[acyl-carrier-protein]:NADPH+ oxidoreductase;acetoacetyl-[acyl-carrier protein] reductase;3-oxoacyl-[acyl-carrier-protein] reductase (EC 2.3.1.86, 2.3.1.85, 1.1.1.100), encoded by WP_005935309.1.
Subsystem: octanoyl-[acyl-carrier protein] biosynthesis (mitochondria, yeast)

- UDP-N-acetyl-alpha-D-muramoyl-L-alanyl-gamma-D-glutamyl-L-lysyl-D-alanyl-D-alanine + H2O -> UDP-N-acetyl-alpha-D-muramoyl-L-alanyl-gamma-D-glutamyl-L-lysyl-D-alanine + D-alanine in the system. D-alanyl-D-alanine carboxypeptidase (EC 3.4.17.14), encoded by WP_035393349.1.
Subsystem: peptidoglycan biosynthesis V (beta-lactam resistance)

- sucrose + H2O -> beta-D-fructofuranose + D-Glucose in the system. sucrose beta-fructofuranosidase;sucrose alpha-glucosidase;neutral/alkaline invertase;sucrose invertase (EC 3.2.1.26, 3.2.1.48), encoded by WP_005934842.1.
- D-glyceraldehyde 3-phosphate <-> glycerone phosphate in the system. triose phosphate isomerase;D-glyceraldehyde-3-phosphate aldose-ketose-isomerase;triosephosphate isomerase;triose-phosphate isomerase (EC 5.3.1.1), encoded by WP_005931061.1.
Subsystem: sucrose degradation V (sucrose alpha-glucosidase)

- CoA + 2 Oxidized-ferredoxins + pyruvate <-> acetyl-CoA + CO2 + H+ + 2 Reduced-ferredoxins in the system. pyruvate synthase;pyruvate:ferredoxin oxidoreductase;pyruvate ferredoxin oxidoreductase;pyruvate-ferredoxin oxidoreductase (EC 1.2.7.1), encoded by WP_005929090.1.
Subsystem: L-glutamate degradation VII (to butanoate)

- CoA + 2 Oxidized-ferredoxins + pyruvate <-> acetyl-CoA + CO2 + H+ + 2 Reduced-ferredoxins in the system. pyruvate synthase;pyruvate:ferredoxin oxidoreductase;pyruvate ferredoxin oxidoreductase;pyruvate-ferredoxin oxidoreductase (EC 1.2.7.1), encoded by WP_005929090.1.
Subsystem: pyruvate fermentation to acetate I

- CoA + 2 Oxidized-ferredoxins + pyruvate <-> acetyl-CoA + CO2 + H+ + 2 Reduced-ferredoxins in the system. pyruvate synthase;pyruvate:ferredoxin oxidoreductase;pyruvate ferredoxin oxidoreductase;pyruvate-ferredoxin oxidoreductase (EC 1.2.7.1), encoded by WP_005929090.1.
Subsystem: pyruvate fermentation to acetate III

- CoA + 2 Oxidized-ferredoxins + pyruvate <-> acetyl-CoA + CO2 + H+ + 2 Reduced-ferredoxins in the system. pyruvate synthase;pyruvate:ferredoxin oxidoreductase;pyruvate ferredoxin oxidoreductase;pyruvate-ferredoxin oxidoreductase (EC 1.2.7.1), encoded by WP_005929090.1.
Subsystem: pyruvate fermentation to acetate VI

- CoA + 2 Oxidized-ferredoxins + pyruvate <-> acetyl-CoA + CO2 + H+ + 2 Reduced-ferredoxins in the system. pyruvate synthase;pyruvate:ferredoxin oxidoreductase;pyruvate ferredoxin oxidoreductase;pyruvate-ferredoxin oxidoreductase (EC 1.2.7.1), encoded by WP_005929090.1.
Subsystem: pyruvate fermentation to acetate VII

- CoA + 2 Oxidized-ferredoxins + pyruvate <-> acetyl-CoA + CO2 + H+ + 2 Reduced-ferredoxins in the system. pyruvate synthase;pyruvate:ferredoxin oxidoreductase;pyruvate ferredoxin oxidoreductase;pyruvate-ferredoxin oxidoreductase (EC 1.2.7.1), encoded by WP_005929090.1.
Subsystem: pyruvate fermentation to ethanol III

- CoA + 2 Oxidized-ferredoxins + pyruvate <-> acetyl-CoA + CO2 + H+ + 2 Reduced-ferredoxins in the system. pyruvate synthase;pyruvate:ferredoxin oxidoreductase;pyruvate ferredoxin oxidoreductase;pyruvate-ferredoxin oxidoreductase (EC 1.2.7.1), encoded by WP_005929090.1.
- acetyl-CoA + formate <-> CoA + pyruvate in the system. pyruvate formate-lyase;pyruvate formate lyase (EC 2.3.1.54), encoded by WP_035394757.1.
Subsystem: reductive monocarboxylic acid cycle

- (5-formylfuran-3-yl)methyl phosphate + L-alanine -> [5-(aminomethyl)furan-3-yl]methyl phosphate + pyruvate in the system. 2-furaldehyde phosphate aminotransferase (EC 2.6.1.108), encoded by WP_005935603.1.
Subsystem: methanofuran biosynthesis

- NADPH + Ox-Thioredoxin + H+ -> NADP+ + Red-Thioredoxin in the system. thioredoxin reductase (EC 1.8.1.9), encoded by WP_005934826.1.
Subsystem: thioredoxin pathway

- 3-deoxy-D-arabino-heptulosonate 7-phosphate -> 3-dehydroquinate + phosphate in the system. 3-dehydroquinate synthase (EC 4.2.3.4), encoded by WP_005928440.1.
Subsystem: 3-dehydroquinate biosynthesis I

- 3-dehydroquinate <-> 3-dehydroshikimate + H2O in the system. 3-dehydroquinate dehydratase (EC 4.2.1.10), encoded by WP_005928431.1 or WP_005930251.1.
Subsystem: gallate biosynthesis

- 3-dehydroquinate <-> 3-dehydroshikimate + H2O in the system. 3-dehydroquinate dehydratase (EC 4.2.1.10), encoded by WP_005928431.1 or WP_005930251.1.
Subsystem: quinate degradation I

- 3-dehydroquinate <-> 3-dehydroshikimate + H2O in the system. 3-dehydroquinate dehydratase (EC 4.2.1.10), encoded by WP_005928431.1 or WP_005930251.1.
Subsystem: quinate degradation II

- ATP + selenide + H2O -> AMP + phosphate + selenophosphate in the system. selenide, water dikinase;selenophosphate synthetase (EC 2.7.9.3), encoded by WP_035394059.1.
- ATP + L-serine + ALA-tRNAs -> AMP + L-seryl-SEC-tRNAs + diphosphate in the system. seryl-tRNAsec synthetase;L-serine:tRNASec ligase (AMP-forming) (EC 6.1.1.11), encoded by WP_005929185.1.
Subsystem: L-selenocysteine biosynthesis I (bacteria)

- ATP + selenide + H2O -> AMP + phosphate + selenophosphate in the system. selenide, water dikinase;selenophosphate synthetase (EC 2.7.9.3), encoded by WP_035394059.1.
- ATP + L-serine + ALA-tRNAs -> AMP + L-seryl-SEC-tRNAs + diphosphate in the system. seryl-tRNAsec synthetase;L-serine:tRNASec ligase (AMP-forming) (EC 6.1.1.11), encoded by WP_005929185.1.
Subsystem: L-selenocysteine biosynthesis II (archaea and eukaryotes)

- (2E,6E)-farnesyl diphosphate + H2O -> (2E,6E)-farnesyl phosphate + H+ + phosphate in the system. farnesyl diphosphate phosphohydrolase;farnesyl diphosphate phosphatase (EC 3.6.1.68), encoded by WP_005929199.1. PMID 19168029.
Subsystem: juvenile hormone III biosynthesis I

- 2-oxoglutarate + L-nicotianamine <-> 3''-deamino-3''-oxonicotianamine + L-glutamate in the system. nicotianamine transferase (EC 2.6.1.80), encoded by WP_005930185.1.
- ATP + L-methionine + H2O -> diphosphate + phosphate + S-Adenosyl-L-methionine in the system. methionine adenosyltransferase;S-adenosylmethionine synthetase;S-adenosylmethionine synthase (EC 2.5.1.6), encoded by WP_035393289.1.
Subsystem: 2'-deoxymugineic acid phytosiderophore biosynthesis

- ATP + L-glutamate + GLT-tRNAs -> AMP + Charged-GLT-tRNAs + diphosphate in the system. glutamatemdashtRNA ligase;glutamyl-tRNAGlu synthetase (EC 6.1.1.17), encoded by WP_035393253.1 or WP_035394610.1.
Subsystem: tetrapyrrole biosynthesis I (from glutamate)

- S-Substituted-L-Cysteines + H2O -> ammonium + pyruvate + Thiols in the system. cysteine conjugate beta-lyase;L-cysteine-S-conjugate thiol-lyase (deaminating pyruvate-forming);cysteine-S-conjugate beta-lyase;cystein-S-conjugate beta-lyase (EC 4.4.1.13), encoded by WP_005928475.1 or WP_005931460.1.
- ATP + H2O -> ADP + H+ + phosphate in the system. glutathione-S conjugate export;glutathione S-conjugate transport (EC 7.6.2.3), encoded by WP_035393776.1. PMID 1455517.
Subsystem: glutathione-mediated detoxification II

- ATP + GLN-tRNAs + L-glutamate -> AMP + L-glutamyl-tRNAGln + diphosphate in the system. glutamyl-tRNAGln synthetase (EC 6.1.1.24), encoded by WP_035393253.1 or WP_035394610.1.
Subsystem: glutaminyl-tRNAgln biosynthesis via transamidation

- 4 ATP + adenosyl-cob(III)yrinate a,c-diamide + 4 L-glutamine + 4 H2O -> 4 ADP + adenosylcobyrate + 4 L-glutamate + 4 H+ + 4 phosphate in the system. adenosyl-cobyrate synthase;adenosyl-cobyric acid synthase (EC 6.3.5.10), encoded by WP_005934979.1.
- ATP + adenosylcobyrate + (R)-1-amino-2-propanol O-2-phosphate -> adenosyl-cobinamide phosphate + ADP + H+ + phosphate in the system. adenosylcobinamide-phosphate synthase (EC 6.3.1.10), encoded by WP_005934983.1.
Subsystem: adenosylcobinamide-GDP biosynthesis from cobyrinate a,c-diamide

- ATP + adenosylcobyrate + (R)-1-amino-2-propanol O-2-phosphate -> adenosyl-cobinamide phosphate + ADP + H+ + phosphate in the system. adenosylcobinamide-phosphate synthase (EC 6.3.1.10), encoded by WP_005934983.1.
Subsystem: adenosylcobinamideGDP salvage from cobinamide II

- ATP + adenosylcobyrate + (R)-1-amino-2-propanol O-2-phosphate -> adenosyl-cobinamide phosphate + ADP + H+ + phosphate in the system. adenosylcobinamide-phosphate synthase (EC 6.3.1.10), encoded by WP_005934983.1.
Subsystem: superpathway of adenosylcobalamin salvage from cobinamide II

- beta-nicotinamide D-ribonucleotide + H2O -> 1-(beta-D ribofuranosyl)nicotinamide + phosphate in the system. NMN 5'-nucleotidase;beta-nicotinamide D-ribonucleotide phosphohydrolase (EC 3.1.3.5), encoded by WP_005935454.1.
Subsystem: NAD salvage pathway III (to nicotinamide riboside)

- beta-nicotinamide D-ribonucleotide + H2O -> 1-(beta-D ribofuranosyl)nicotinamide + phosphate in the system. NMN 5'-nucleotidase;beta-nicotinamide D-ribonucleotide phosphohydrolase (EC 3.1.3.5), encoded by WP_005935454.1.
Subsystem: pyridine nucleotide cycling (plants)

- UDP-alpha-D-glucose + 1,2-Diacyl-sn-glycerol -> 1,2-Diacyl-3-O-(alpha-D-glucopyranosyl)-sn-glycerol + H+ + UDP in the system. 1,2-diacylglycerol 3-alpha-glucosyltransferase;alpha-monoglucosyldiacylglycerol synthase (EC 2.4.1.337), encoded by WP_035394030.1.
Subsystem: alpha-diglucosyldiacylglycerol biosynthesis

- trans-zeatin riboside monophosphate + H2O -> ribose-5-phosphate + trans-zeatin in the system. trans-zeatin riboside monophosphate phosphoribohydrolase, encoded by WP_005930520.1. PMID 17287810.
- N6-(Delta2-isopentenyl)-adenosine 5'-monophosphate + H2O -> ribose-5-phosphate + N6-dimethylallyladenine in the system. N6-(Delta2-isopentenyl)-adenosine 5'-monophosphate phosphoribohydrolase, encoded by WP_005930520.1. PMID 17287810.
Subsystem: trans-zeatin biosynthesis